Organism: Bos taurus
Category: Metabolite Pathway / Metabolic
Propagated by homology from SMP0017131

Reactions and transport
1. NADH + Dihydroxyacetone phosphate + Hydrogen Ion => NAD + Glycerol 3-phosphate; enzyme: Glycerol-3-phosphate dehydrogenase [NAD(+)], cytoplasmic (GPD1)
2. Pentadecanoyl-CoA + Glycerol 3-phosphate => Coenzyme A + LPA(15:0/0:0); enzyme: Dihydroxyacetone phosphate acyltransferase (GNPAT)
3. Transport: LPA(15:0/0:0) [Mitochondrial Outer Membrane] => LPA(15:0/0:0) [Endoplasmic Reticulum Membrane]
4. LPA(15:0/0:0) + Palmitoleyl-CoA => Coenzyme A + PA(15:0/16:1(9Z)); enzyme: 1-acyl-sn-glycerol-3-phosphate acyltransferase alpha (AGPAT1)
5. Water + PA(15:0/16:1(9Z)) => DG(15:0/16:1(9Z)/0:0) + Phosphate; enzyme: Lipin 1 (LPIN1)
6. DG(15:0/16:1(9Z)/0:0) + Docosanoyl-CoA => Coenzyme A + TG(15:0/16:1(9Z)/22:0); enzyme: Diacylglycerol O-acyltransferase 1 (DGAT1)

Linked pathways
Glycolysis via Dihydroxyacetone phosphate

Proteins
Glycerol-3-phosphate dehydrogenase [NAD(+)], cytoplasmic (GPD1, Q5EA88); Dihydroxyacetone phosphate acyltransferase (GNPAT, A4IF87); Lipin 1 (LPIN1, E1BPE8); Diacylglycerol O-acyltransferase 1 (DGAT1, Q8MK44); 1-acyl-sn-glycerol-3-phosphate acyltransferase alpha (AGPAT1, Q95JH2)

Metabolites
Coenzyme A; DG(15:0/16:1(9Z)/0:0); Dihydroxyacetone phosphate; Docosanoyl-CoA; Glycerol 3-phosphate; Hydrogen Ion; LPA(15:0/0:0); NAD; NADH; PA(15:0/16:1(9Z)); Palmitoleyl-CoA; Pentadecanoyl-CoA; Phosphate; TG(15:0/16:1(9Z)/22:0); Water

Description
A triglyceride (TG, triacylglycerol, TAG, or triacylglyceride) is an ester derived from glycerol and three fatty acids. Triglycerides are the main constituents of body fat in humans and other animals, as well as vegetable fat. They are also present in the blood to enable the bidirectional transference of adipose fat and blood glucose from the liver, and are a major component of human skin oils (Wikipedia). De novo biosynthesis of triglycerides is also known as the phosphatidic acid pathway, and it is mainly associated with the liver and adipose tissue. All membrane-localized enzymes are coloured dark green in the image. First, dihydroxyacetone phosphate (or glycerone phosphate) from glycolysis is used by the cytosolic enzyme glycerol-3-phosphate dehydrogenase [NAD(+)] to synthesize sn-glycerol 3-phosphate. Second, the mitochondrial outer membrane enzyme glycerol-3-phosphate acyltransferase esterifies an acyl-group to the sn-1 position of sn-glycerol 3-phosphate to form 1-acyl-sn-glycerol 3-phosphate (lysophosphatidic acid or LPA). The next three steps are localized to the endoplasmic reticulum membrane. The enzyme 1-acyl-sn-glycerol-3-phosphate acyltransferase converts LPA into phosphatidic acid (1,2-diacyl-sn-glycerol 3-phosphate) by esterifying an acyl-group to the sn-2 position of the glycerol backbone. Next, magnesium-dependent phosphatidate phosphatase catalyzes the conversion of phosphatidic acid into diacylglycerol. Last, the enzyme diacylglycerol O-acyltransferase synthesizes triacylglycerol from diacylglycerol and a fatty acyl-CoA.

References
PMID 8944226, PMID 16305752, PMID 11860120, PMID 19393038, PMID 11827942, PMID 12077321

Pathway: De Novo Triacylglycerol Biosynthesis TG(15:0/16:1(9Z)/22:0) (SMP0073562, PW074578)